Vitamin B2 metabolism in Escherichia coli P0301867 4
Subsystem of AGORA2 Escherichia coli P0301867 4, a genome-scale metabolic model of Escherichia coli P0301867 4, version 2.01. It holds 14 reactions and 13 genes.

1. 3,4-Dihydroxy-2-butanone-4-phosphate synthase, EC 4.1.99.12
   D-ribulose 5-phosphate(2-) -> 3,4-dihydroxy-2-butanone 4-phosphate + Formate + H+  (cytosol)
   Genes: 1116068.3.3667_6.peg

2. riboflavin synthase, EC 2.5.1.9
   4-(1-D-Ribitylamino)-5-aminouracil + 3,4-dihydroxy-2-butanone 4-phosphate -> 6,7-Dimethyl-8-(1-D-ribityl)lumazine + 2 H2O + phosphate  (cytosol)
   Genes: 1116068.3.853_8.peg

3. riboflavin synthase, EC 2.5.1.9
   2 6,7-Dimethyl-8-(1-D-ribityl)lumazine -> 4-(1-D-Ribitylamino)-5-aminouracil + Riboflavin  (cytosol)
   Genes: 1116068.3.2165_10.peg

4. Riboflavin Kinase, EC 2.7.1.26
   ATP + Riboflavin -> ADP + FMN + H+  (cytosol)
   Genes: 1116068.3.388_19_17.peg

5. FMN Adenylyltransferase, EC 2.7.7.2
   ATP + FMN + H+ -> FAD + Diphosphate  (cytosol)
   Genes: 1116068.3.388_19_17.peg

6. FMN reductase, EC 1.5.1.29
   FMN + H+ + NADH -> Reduced FMN + NAD+  (cytosol)
   Genes: ECP03018674_RS07355

7. diaminohydroxyphosphoribosylaminopryrimidine deaminase (25drapp), EC 3.5.4.26
   2,5-Diamino-6-(ribosylamino)-4-(3H)-pyrimidinone 5-phosphate + H2O + H+ -> 5-Amino-6-(5-phosphoribosylamino)uracil + Ammonium  (cytosol)
   Genes: 1116068.3.852_2_5.peg

8. 5-amino-6-(5-phosphoribosylamino)uracil reductase, EC 1.1.1.193
   5-Amino-6-(5-phosphoribosylamino)uracil + H+ + NADPH -> 5-Amino-6-(5-phosphoribitylamino)uracil + NADP+  (cytosol)
   Genes: 1116068.3.852_2_5.peg

9. pyrimidine phosphatase, EC 3.1.3.-
   5-Amino-6-(5-phosphoribitylamino)uracil + H2O -> 4-(1-D-Ribitylamino)-5-aminouracil + phosphate  (cytosol)

10. Ferroxidase, EC 1.16.3.1
   4 Fe2+ + 4 H+ + O2 -> 4 Fe3+ + 2 H2O  (cytosol)
   Genes: ECP03018674_RS06290

11. GTP cyclohydrolase II, EC 3.5.4.25
   GTP + 3 H2O -> 2,5-Diamino-6-hydroxy-4-(5-phosphoribosylamino)-pyrimidine + Formate + 2 H+ + Diphosphate  (cytosol)
   Genes: 1116068.3.1799.peg

12. diaminohydroxyphosphoribosylaminopyrimidine deaminase, EC 3.5.4.26
   2,5-Diamino-6-hydroxy-4-(5-phosphoribosylamino)-pyrimidine + H2O + H+ -> 5-Amino-6-(5-phosphoribosylamino)uracil + Ammonium  (cytosol)
   Genes: ECP03018674_RS04425 and ECP03018674_RS04425

13. GTP diphosphokinase, EC 2.7.6.5
   ATP + GTP -> AMP + Guanosine 3-diphosphate 5-triphosphate + H+  (cytosol)
   Genes: ECP03018674_RS16760 or ECP03018674_RS21805

14. 5-Nucleotidase (dTMP), EC 3.1.3.35, 3.1.3.5, 3.1.3.89
   H2O + NMN -> phosphate + N-Ribosylnicotinamide  (cytosol)
   Genes: ECP03018674_RS04760 or ECP03018674_RS24320

Genes: 1116068.3.852_2_5.peg, 1116068.3.3667_6.peg, ECP03018674_RS04425, ECP03018674_RS06290, 1116068.3.388_19_17.peg, ECP03018674_RS07355, 1116068.3.1799.peg, ECP03018674_RS16760, ECP03018674_RS21805, ECP03018674_RS04760, ECP03018674_RS24320, 1116068.3.853_8.peg, 1116068.3.2165_10.peg